Generated by homology with MetaCyc database (JunGeng/Microbiota-D3): sucrose degradation IV (sucrose phosphorylase)
Organism: Enterococcus faecalis V583
3 reactions and 4 genes.

1. fructokinase;ATP:D-fructose 6-phosphotransferase;manno(fructo)kinase (FRUCTOKINASE-RXN), EC 2.7.1.4
   ATP + beta-D-fructofuranose -> ADP + beta-D-fructofuranose 6-phosphate + H+  (system)
   Genes: NP_814908.1

2. phosphohexose isomerase;phosphoglucose isomerase;glucose-6-phosphate isomerase;Glucose-6-phosphate isomerase;glucose 6-phosphate isomerase (PGLUCISOM-RXN), EC 5.3.1.9
   D-glucose-6-phosphate <-> beta-D-fructofuranose 6-phosphate  (system)
   Genes: NP_815137.1

3. phosphoglucomutase;alpha-phosphoglucomutase (PHOSPHOGLUCMUT-RXN), EC 5.4.2.2
   alpha-D-glucopyranose 1-phosphate <-> D-glucose-6-phosphate  (system)
   Genes: NP_814428.1 or NP_816073.1